2-Oxocarboxylic acid metabolism - Mycobacterium canettii CIPT 140060008
KEGG pathway mcq01210
Organism: Mycobacterium canettii CIPT 140060008 (Prokaryotes > Bacteria > Actinomycetota > Mycobacterium)
Derived from the reference map by orthology, which does not show that the pathway is active here.
Class: Pathway map

## Valine/isoleucine biosynthesis, pyruvate => valine / 2-oxobutanoate => isoleucine (module M00019, complete in this genome)
1. Pyruvate => (S)-2-Acetolactate. (S)-2-Acetolactate + CO2 <=> 2 Pyruvate (R00226, EC 2.2.1.6). Catalysed by acetolactate synthase I/II/III large subunit: ilvB (BN44_60490), BN44_80146, ilvX (BN44_90003); acetolactate synthase I/III small subunit: ilvH (BN44_60489).
2. (S)-2-Acetolactate <=> 3-Hydroxy-3-methyl-2-oxobutanoic acid (R05071, EC 1.1.1.86). Catalysed by ketol-acid reductoisomerase: ilvC (BN44_60488).
3. 3-Hydroxy-3-methyl-2-oxobutanoic acid => (R)-2,3-Dihydroxy-3-methylbutanoate. (R)-2,3-Dihydroxy-3-methylbutanoate + NADP+ <=> 3-Hydroxy-3-methyl-2-oxobutanoic acid + NADPH + H+ (R04440, EC 1.1.1.86). Catalysed by ketol-acid reductoisomerase: ilvC.
Alternative to steps 2-3: (S)-2-Acetolactate => (R)-2,3-Dihydroxy-3-methylbutanoate. (R)-2,3-Dihydroxy-3-methylbutanoate + NADP+ <=> (S)-2-Acetolactate + NADPH + H+ (R04439, EC 1.1.1.86). Catalysed by ketol-acid reductoisomerase: ilvC.
4. (R)-2,3-Dihydroxy-3-methylbutanoate => 3-Methyl-2-oxobutanoic acid. (R)-2,3-Dihydroxy-3-methylbutanoate <=> 3-Methyl-2-oxobutanoic acid + H2O (R04441, EC 4.2.1.9). Catalysed by dihydroxy-acid dehydratase: ilvD (BN44_10222).
5. 3-Methyl-2-oxobutanoic acid <=> L-Valine. L-Valine + 2-Oxoglutarate <=> 3-Methyl-2-oxobutanoic acid + L-Glutamate (R01214, EC 2.6.1.42). Catalysed by branched-chain amino acid aminotransferase: ilvE (BN44_50147).
6. New starting compound: 2-Oxobutanoate => (S)-2-Aceto-2-hydroxybutanoate. Pyruvate + 2-Oxobutanoate <=> (S)-2-Aceto-2-hydroxybutanoate + CO2 (R08648, EC 2.2.1.6). Catalysed by acetolactate synthase I/II/III large subunit: ilvB, BN44_80146, ilvX; acetolactate synthase I/III small subunit: ilvH.
7. (S)-2-Aceto-2-hydroxybutanoate <=> (R)-3-Hydroxy-3-methyl-2-oxopentanoate (R05069, EC 1.1.1.86). Catalysed by ketol-acid reductoisomerase: ilvC.
8. (R)-3-Hydroxy-3-methyl-2-oxopentanoate => (R)-2,3-Dihydroxy-3-methylpentanoate. (R)-2,3-Dihydroxy-3-methylpentanoate + NADP+ <=> (R)-3-Hydroxy-3-methyl-2-oxopentanoate + NADPH + H+ (R05068, EC 1.1.1.86). Catalysed by ketol-acid reductoisomerase: ilvC.
9. (R)-2,3-Dihydroxy-3-methylpentanoate => (S)-3-Methyl-2-oxopentanoic acid. (R)-2,3-Dihydroxy-3-methylpentanoate <=> (S)-3-Methyl-2-oxopentanoic acid + H2O (R05070, EC 4.2.1.9). Catalysed by dihydroxy-acid dehydratase: ilvD.
10. (S)-3-Methyl-2-oxopentanoic acid <=> L-Isoleucine. L-Isoleucine + 2-Oxoglutarate <=> (S)-3-Methyl-2-oxopentanoic acid + L-Glutamate (R02199, EC 2.6.1.42). Catalysed by branched-chain amino acid aminotransferase: ilvE.

## Citrate cycle, first carbon oxidation, oxaloacetate => 2-oxoglutarate (module M00010, complete in this genome)
1. Oxaloacetate + Acetyl-CoA => Citrate. Citrate + CoA <=> Acetyl-CoA + H2O + Oxaloacetate (R00351, EC 2.3.3.1, 2.3.3.5). Catalysed by citrate synthase: citA (BN44_10972), gltA (BN44_10979); 2-methylcitrate synthase: gltA (BN44_11259).
2. Citrate => Isocitrate. Citrate <=> cis-Aconitate + H2O (R01325, EC 4.2.1.3). Catalysed by aconitate hydratase A / 2-methylisocitrate dehydratase: acnA (BN44_20030). Then: Isocitrate <=> cis-Aconitate + H2O (R01900, EC 4.2.1.3). Catalysed by aconitate hydratase A / 2-methylisocitrate dehydratase: acnA. Alternatively: Citrate <=> Isocitrate (R01324, EC 4.2.1.3). Catalysed by aconitate hydratase A / 2-methylisocitrate dehydratase: acnA.
3. Isocitrate => 2-Oxoglutarate. Isocitrate + NADP+ <=> Oxalosuccinate + NADPH + H+ (R01899, EC 1.1.1.42). Catalysed by isocitrate dehydrogenase: icd (BN44_10083), icd (BN44_70139). Then: Oxalosuccinate <=> 2-Oxoglutarate + CO2 (R00268, EC 1.1.1.42). Catalysed by isocitrate dehydrogenase: icd. Alternatively: Isocitrate + NADP+ <=> 2-Oxoglutarate + CO2 + NADPH + H+ (R00267, EC 1.1.1.42). Catalysed by isocitrate dehydrogenase: icd.

## Ornithine biosynthesis, glutamate => ornithine (module M00028, complete in this genome)
1. L-Glutamate => N-Acetyl-L-glutamate. Acetyl-CoA + L-Glutamate <=> CoA + N-Acetyl-L-glutamate (R00259, EC 2.3.1.1). Catalysed by amino-acid N-acetyltransferase: BN44_60207; glutamate N-acetyltransferase / amino-acid N-acetyltransferase: argJ (BN44_20215); N-acetylglutamate synthase: BN44_10472.
2. N-Acetyl-L-glutamate => N-Acetyl-L-glutamate 5-phosphate. ATP + N-Acetyl-L-glutamate <=> ADP + N-Acetyl-L-glutamate 5-phosphate (R02649, EC 2.7.2.8). Catalysed by acetylglutamate kinase: argB (BN44_20216).
3. N-Acetyl-L-glutamate 5-phosphate => N-Acetyl-L-glutamate 5-semialdehyde. N-Acetyl-L-glutamate 5-semialdehyde + Orthophosphate + NADP+ <=> N-Acetyl-L-glutamate 5-phosphate + NADPH + H+ (R03443, EC 1.2.1.38). Catalysed by N-acetyl-gamma-glutamyl-phosphate reductase: argC (BN44_20214).
4. N-Acetyl-L-glutamate 5-semialdehyde => N-Acetylornithine. N-Acetylornithine + 2-Oxoglutarate <=> N-Acetyl-L-glutamate 5-semialdehyde + L-Glutamate (R02283, EC 2.6.1.11). Catalysed by acetylornithine/N-succinyldiaminopimelate aminotransferase: argD (BN44_20217).
5. N-Acetylornithine => L-Ornithine. N-Acetylornithine + L-Glutamate <=> L-Ornithine + N-Acetyl-L-glutamate (R02282, EC 2.3.1.35). Catalysed by glutamate N-acetyltransferase / amino-acid N-acetyltransferase: argJ.

## Leucine biosynthesis, 2-oxoisovalerate => 2-oxoisocaproate (module M00432, complete in this genome)
1. 3-Methyl-2-oxobutanoic acid + Acetyl-CoA => alpha-Isopropylmalate. alpha-Isopropylmalate + CoA <=> Acetyl-CoA + 3-Methyl-2-oxobutanoic acid + H2O (R01213, EC 2.3.3.13). Catalysed by 2-isopropylmalate synthase: leuA (BN44_120109).
2. alpha-Isopropylmalate => (2R,3S)-3-Isopropylmalate. alpha-Isopropylmalate <=> 2-Isopropylmaleate + H2O (R03968, EC 4.2.1.33). Catalysed by 3-isopropylmalate/(R)-2-methylmalate dehydratase large subunit: leuC (BN44_60472); 3-isopropylmalate/(R)-2-methylmalate dehydratase small subunit: leuD (BN44_60471). Then: (2R,3S)-3-Isopropylmalate <=> 2-Isopropylmaleate + H2O (R04001, EC 4.2.1.33). Catalysed by 3-isopropylmalate/(R)-2-methylmalate dehydratase large subunit: leuC; 3-isopropylmalate/(R)-2-methylmalate dehydratase small subunit: leuD.
3. (2R,3S)-3-Isopropylmalate => 4-Methyl-2-oxopentanoate. (2R,3S)-3-Isopropylmalate + NAD+ <=> (2S)-2-Isopropyl-3-oxosuccinate + NADH + H+ (R04426, EC 1.1.1.85). Catalysed by 3-isopropylmalate dehydrogenase: leuB (BN44_60479). Then: 4-Methyl-2-oxopentanoate + CO2 <=> (2S)-2-Isopropyl-3-oxosuccinate (R01652). Non-enzymatic.

## Isoleucine biosynthesis, pyruvate => 2-oxobutanoate (module M00535, partly present)
1. Pyruvate => (R)-2-Methylmalate. Reaction R07399. No gene is listed for this step.
2. (R)-2-Methylmalate => 2-Methylmaleate. (R)-2-Methylmalate <=> 2-Methylmaleate + H2O (R03896, EC 4.2.1.35). Catalysed by 3-isopropylmalate/(R)-2-methylmalate dehydratase large subunit: leuC; 3-isopropylmalate/(R)-2-methylmalate dehydratase small subunit: leuD.
3. 2-Methylmaleate => D-erythro-3-Methylmalate. 2-Methylmaleate + H2O <=> D-erythro-3-Methylmalate (R03898, EC 4.2.1.35). Catalysed by 3-isopropylmalate/(R)-2-methylmalate dehydratase large subunit: leuC; 3-isopropylmalate/(R)-2-methylmalate dehydratase small subunit: leuD.
4. D-erythro-3-Methylmalate => 2-Oxobutanoate. 2-Oxobutanoate + CO2 + NADH + H+ <=> D-erythro-3-Methylmalate + NAD+ (R00994, EC 1.1.1.85). Catalysed by 3-isopropylmalate dehydrogenase: leuB.

## Further reactions
L-Aspartate => 4-Phospho-L-aspartate. ATP + L-Aspartate <=> ADP + 4-Phospho-L-aspartate (R00480, EC 2.7.2.4). Catalysed by aspartate kinase: ask (BN44_120108).
4-Phospho-L-aspartate => L-Aspartate 4-semialdehyde. L-Aspartate 4-semialdehyde + Orthophosphate + NADP+ <=> 4-Phospho-L-aspartate + NADPH + H+ (R02291, EC 1.2.1.11). Catalysed by aspartate-semialdehyde dehydrogenase: asd (BN44_120107).
2-Oxoglutarate <=> L-Glutamate. L-Alanine + 2-Oxoglutarate <=> Pyruvate + L-Glutamate (R00258, EC 2.6.1.2). Catalysed by alanine-synthesizing transaminase: aspC (BN44_10377).
2-Oxoglutarate => Succinyl-CoA. 2 Reduced ferredoxin + Succinyl-CoA + CO2 + 2 H+ <=> 2 Oxidized ferredoxin + 2-Oxoglutarate + CoA (R01197, EC 1.2.7.11, 1.2.7.3). Catalysed by 2-oxoglutarate/2-oxoacid ferredoxin oxidoreductase subunit alpha: BN44_50438; 2-oxoglutarate/2-oxoacid ferredoxin oxidoreductase subunit beta: BN44_50437.
2-Oxoglutarate => Succinyl-CoA. 2-Oxoglutarate + CoA + NAD+ <=> Succinyl-CoA + CO2 + NADH + H+ (R08549, EC 1.2.1.105). Catalysed by dihydrolipoyl dehydrogenase: lpd (BN44_10512); multifunctional 2-oxoglutarate metabolism enzyme: kgd (BN44_11395).
2-Oxoadipate => Glutaryl-CoA. 2-Oxoadipate + CoA + NAD+ <=> Glutaryl-CoA + CO2 + NADH + H+ (R01933, EC 1.2.1.-). Catalysed by dihydrolipoyl dehydrogenase: lpd.
Pyruvate => Acetyl-CoA. Pyruvate + CoA + NAD+ <=> Acetyl-CoA + CO2 + NADH + H+ (R00209, EC 1.2.1.104). Catalysed by pyruvate dehydrogenase E1 component: aceE (BN44_50184); dihydrolipoyl dehydrogenase: lpd; pyruvate dehydrogenase E2 component (dihydrolipoyllysine-residue acetyltransferase): dlaT (BN44_50153).
Pyruvate => Acetyl-CoA. 2 Reduced ferredoxin + Acetyl-CoA + CO2 + 2 H+ <=> 2 Oxidized ferredoxin + Pyruvate + CoA (R01196, EC 1.2.7.11). Catalysed by 2-oxoglutarate/2-oxoacid ferredoxin oxidoreductase subunit alpha: BN44_50438; 2-oxoglutarate/2-oxoacid ferredoxin oxidoreductase subunit beta: BN44_50437.
3-Methyl-2-oxobutanoic acid => 2-Methylpropanoyl-CoA. 3-Methyl-2-oxobutanoic acid + CoA + NAD+ <=> 2-Methylpropanoyl-CoA + CO2 + NADH + H+ (R01210, EC 1.2.1.25). Catalysed by 2-oxoisovalerate dehydrogenase E1 component subunit alpha: pdhA (BN44_50488); 2-oxoisovalerate dehydrogenase E1 component subunit beta: pdhB (BN44_50487); dihydrolipoyl dehydrogenase: lpd; 2-oxoisovalerate dehydrogenase E2 component (dihydrolipoyl transacylase): pdhC (BN44_50486).
2-Oxobutanoate <=> (S)-2-Aminobutanoate. (S)-2-Aminobutanoate + 2-Oxoglutarate <=> 2-Oxobutanoate + L-Glutamate (R10991, EC 2.6.1.42). Catalysed by branched-chain amino acid aminotransferase: ilvE.
(S)-3-Methyl-2-oxopentanoic acid => (S)-2-Methylbutanoyl-CoA. (S)-3-Methyl-2-oxopentanoic acid + CoA + NAD+ <=> (S)-2-Methylbutanoyl-CoA + CO2 + NADH + H+ (R03171, EC 1.2.1.25). Catalysed by 2-oxoisovalerate dehydrogenase E1 component subunit alpha: pdhA; 2-oxoisovalerate dehydrogenase E1 component subunit beta: pdhB; dihydrolipoyl dehydrogenase: lpd; 2-oxoisovalerate dehydrogenase E2 component (dihydrolipoyl transacylase): pdhC.
alpha-Isopropylmalate => (2R,3S)-3-Isopropylmalate. (2R,3S)-3-Isopropylmalate <=> alpha-Isopropylmalate (R10170, EC 4.2.1.33). Catalysed by 3-isopropylmalate/(R)-2-methylmalate dehydratase large subunit: leuC; 3-isopropylmalate/(R)-2-methylmalate dehydratase small subunit: leuD.
(2R,3S)-3-Isopropylmalate => 4-Methyl-2-oxopentanoate. (2R,3S)-3-Isopropylmalate + NAD+ <=> 4-Methyl-2-oxopentanoate + CO2 + NADH + H+ (R10052, EC 1.1.1.85). Catalysed by 3-isopropylmalate dehydrogenase: leuB.
4-Methyl-2-oxopentanoate <=> L-Leucine. L-Leucine + 2-Oxoglutarate <=> 4-Methyl-2-oxopentanoate + L-Glutamate (R01090, EC 2.6.1.42). Catalysed by branched-chain amino acid aminotransferase: ilvE.
4-Methyl-2-oxopentanoate => 3-Methylbutanoyl-CoA. 4-Methyl-2-oxopentanoate + CoA + NAD+ <=> 3-Methylbutanoyl-CoA + CO2 + NADH + H+ (R01651, EC 1.2.1.25). Catalysed by 2-oxoisovalerate dehydrogenase E1 component subunit alpha: pdhA; 2-oxoisovalerate dehydrogenase E1 component subunit beta: pdhB; dihydrolipoyl dehydrogenase: lpd; 2-oxoisovalerate dehydrogenase E2 component (dihydrolipoyl transacylase): pdhC.
2-(2'-Methylthio)ethylmalic acid <=> 3-(2'-Methylthio)ethylmalic acid (R08620, EC 4.2.1.170). Catalysed by 3-isopropylmalate/(R)-2-methylmalate dehydratase large subunit: leuC.
Links 2-Oxo-5-methylthiopentanoic acid and Homomethionine. 2-Oxo-5-methylthiopentanoic acid + L-Amino acid <=> Homomethionine + 2-Oxo acid (R08622, EC 2.6.1.-). Catalysed by branched-chain amino acid aminotransferase: ilvE.
2-(3'-Methylthio)propylmalic acid <=> 3-(3'-Methylthio)propylmalic acid (R08624, EC 4.2.1.170). Catalysed by 3-isopropylmalate/(R)-2-methylmalate dehydratase large subunit: leuC.
Links 2-Oxo-6-methylthiohexanoic acid and Dihomomethionine. 2-Oxo-6-methylthiohexanoic acid + L-Amino acid <=> Dihomomethionine + 2-Oxo acid (R08626, EC 2.6.1.-). Catalysed by branched-chain amino acid aminotransferase: ilvE.
2-(4'-Methylthio)butylmalic acid <=> 3-(4'-Methylthio)butylmalic acid (R08628, EC 4.2.1.170). Catalysed by 3-isopropylmalate/(R)-2-methylmalate dehydratase large subunit: leuC.
2-(5'-Methylthio)pentylmalic acid <=> 3-(5'-Methylthio)pentylmalic acid (R08634, EC 4.2.1.170). Catalysed by 3-isopropylmalate/(R)-2-methylmalate dehydratase large subunit: leuC.
2-(6'-Methylthio)hexylmalic acid <=> 3-(6'-Methylthio)hexylmalic acid (R08641, EC 4.2.1.170). Catalysed by 3-isopropylmalate/(R)-2-methylmalate dehydratase large subunit: leuC.
2-(7'-Methylthio)heptylmalic acid <=> 3-(7'-Methylthio)heptylmalic acid (R08645, EC 4.2.1.170). Catalysed by 3-isopropylmalate/(R)-2-methylmalate dehydratase large subunit: leuC.

## Modules complete in this genome
Valine/isoleucine biosynthesis, pyruvate => valine / 2-oxobutanoate => isoleucine (M00019)
Ornithine biosynthesis, glutamate => ornithine (M00028)
Citrate cycle, first carbon oxidation, oxaloacetate => 2-oxoglutarate (M00010)
Citrate cycle, second carbon oxidation, 2-oxoglutarate => oxaloacetate (M00011)
Leucine biosynthesis, 2-oxoisovalerate => 2-oxoisocaproate (M00432)
Pyruvate oxidation, pyruvate => acetyl-CoA (M00307)
